Naphthalene degradation in Lactobacillus sp. UMNPBX6
Subsystem of Lactobacillus sp. UMNPBX6 (Tjmoutinho/Lactobacillus), a genome-scale metabolic model of Lactobacillus sp. UMNPBX6. It holds 7 reactions and 4 genes.
The model file names no subsystems; reactions are grouped by the subsystem or pathway that their identifiers have in BiGG, VMH, KEGG or MetaCyc, so a group may be only a fragment of its pathway.

1. rxn04723 (rxn04723_c), EC 1.2.1.-
   H2O + NAD + 3-Methylsalicylaldehyde <-> NADH + 2 H+ + 3-Methylsalicylate  (cytosol)
   Genes: 2042041_._3_._peg_._272

2. (2-naphthyl)methanol:NAD+ oxidoreductase (rxn04736_c), EC 1.1.1.1
   NAD + (2-Naphthyl)methanol <-> NADH + H+ + 2-Naphthaldehyde  (cytosol)
   Genes: 2042041_._3_._peg_._1182 or 2042041_._3_._peg_._1183 or 2042041_._3_._peg_._1450

3. rxn04737 (rxn04737_c), EC 1.2.1.-
   H2O + NAD + 2-Naphthaldehyde <-> NADH + 2 H+ + 2-Naphthoic acid  (cytosol)
   Genes: 2042041_._3_._peg_._272

4. salicylaldehyde:NAD+ oxidoreductase (rxn02107_c), EC 1.2.1.-, 1.2.1.65
   H2O + NAD + Salicylaldehyde <-> NADH + 2 H+ + SALC  (cytosol)
   Genes: 2042041_._3_._peg_._272

5. 1-hydroxymethylnaphthalene:NAD+ oxidoreductase (rxn04726_c), EC 1.1.1.1
   NAD + 1-Naphthalenemethanol <-> NADH + H+ + 1-Naphthaldehyde  (cytosol)
   Genes: 2042041_._3_._peg_._1182 or 2042041_._3_._peg_._1183 or 2042041_._3_._peg_._1450

6. rxn04727 (rxn04727_c), EC 1.2.1.-
   H2O + NAD + 1-Naphthaldehyde <-> NADH + 2 H+ + 1-Naphthoic acid  (cytosol)
   Genes: 2042041_._3_._peg_._272

7. rxn04744 (rxn04744_c), EC 1.2.1.-
   H2O + NAD + 4-Hydroxymethylsalicylaldehyde <-> NADH + 2 H+ + 4-Hydroxymethylsalicylate  (cytosol)
   Genes: 2042041_._3_._peg_._272